Cardiolipin Biosynthesis CL(13:0/13:0/i-17:0/i-22:0) (SMP0665936)

Organism: Rattus norvegicus
Category: Metabolite Pathway / Metabolic
Propagated by homology from SMP0225435

Description
Cardiolipin (CL) is an important component of the inner mitochondrial membrane where it constitutes about 20% of the total lipid composition. It is essential for the optimal function of numerous enzymes that are involved in mitochondrial energy metabolism (Wikipedia). Cardiolipin biosynthesis occurs mainly in the mitochondria, but there also exists an alternative synthesis route for CDP-diacylglycerol that takes place in the endoplasmic reticulum. This second route may supplement this pathway. All membrane-localized enzymes are coloured dark green in the image. First, dihydroxyacetone phosphate (or glycerone phosphate) from glycolysis is used by the cytosolic enzyme glycerol-3-phosphate dehydrogenase [NAD(+)] to synthesize sn-glycerol 3-phosphate. Second, the mitochondrial outer membrane enzyme glycerol-3-phosphate acyltransferase esterifies an acyl-group to the sn-1 position of sn-glycerol 3-phosphate to form 1-acyl-sn-glycerol 3-phosphate (lysophosphatidic acid or LPA). Third, the enzyme 1-acyl-sn-glycerol-3-phosphate acyltransferase converts LPA into phosphatidic acid (PA or 1,2-diacyl-sn-glycerol 3-phosphate) by esterifying an acyl-group to the sn-2 position of the glycerol backbone. PA is then transferred to the inner mitochondrial membrane to continue cardiolipin synthesis. Fourth, magnesium-dependent phosphatidate cytidylyltransferase catalyzes the conversion of PA into CDP-diacylglycerol. Fifth, CDP-diacylglycerol--glycerol-3-phosphate 3-phosphatidyltransferase synthesizes phosphatidylglycerophosphate (PGP). Sixth, phosphatidylglycerophosphatase and protein-tyrosine phosphatase dephosphorylates PGP to form phosphatidylglycerol (PG). Last, cardiolipin synthase catalyzes the synthesis of cardiolipin by transferring a phosphatidyl group from a second CDP-diacylglycerol to PG. It requires a divalent metal cation cofactor.

References
PMID 15057822, PMID 22673903, PMID 15489334, PMID 15632090